Model Exported from COBRA Toolbox (hongzhonglu/yeast_GEM_multi_omics_analysis): Transport [c, gm]
Organism: Saccharomyces cerevisiae S288C
6 reactions.

- H2O (s_0803) <-> H2O (s_2994) in the cytoplasm. H2O transport, cytoplasm-Golgi membrane, no gene assigned.
- phosphate (s_1322) <-> phosphate (s_2995) in the cytoplasm. phosphate transport, cytoplasm-Golgi membrane, no gene assigned.
- H+ (s_0794) <-> H+ (s_3146) in the cytoplasm. H+ transport, cytoplasm-Golgi membrane, no gene assigned.
- CO2 (s_0456) <-> CO2 (s_3147) in the cytoplasm. carbon dioxide transport, cytoplasm-Golgi membrane, no gene assigned.
- ATP (s_0434) <-> ATP (s_3359) in the cytoplasm. ATP transport, cytoplasm-Golgi membrane, no gene assigned.
- ADP (s_0394) <-> ADP (s_3360) in the cytoplasm. ADP transport, cytoplasm-Golgi membrane, no gene assigned.